One subsystem of AGORA2 Escherichia coli P0299917 1, a genome-scale metabolic model of Escherichia coli P0299917 1, version 2.01: 11 reactions and 13 genes.

1. galactonate dehydratase, EC 4.2.1.6
   D-Galactonate → 2-Dehydro-3-deoxy-D-galactonate + H2O  (cytosol)
   Genes: ECP02999171_RS23450
   MetaNetX MNXR2500

2. 2-dehydro-3-deoxygalactonokinase, EC 2.7.1.58
   2-Dehydro-3-deoxy-D-galactonate + ATP → 2-Dehydro-3-deoxy-D-galactonate 6-phosphate + ADP + H+  (cytosol)
   Genes: ECP02999171_RS23460
   MetaNetX MNXR33792

3. 2-dehydro-3-deoxy-6-phosphogalactonate aldolase, EC 4.1.2.21
   2-Dehydro-3-deoxy-D-galactonate 6-phosphate ⇌ Glyceraldehyde 3-phosphate + Pyruvate  (cytosol)
   Genes: ECP02999171_RS23455
   MetaNetX MNXR55208

4. Tagatose-bisphosphate aldolase, EC 4.1.2.40
   D-Tagatose 1,6-biphosphate ⇌ Dihydroxyacetone phosphate + Glyceraldehyde 3-phosphate  (cytosol)
   Genes: ECP02999171_RS19690
   MetaNetX MNXR51075

5. Galactitol-1-phosphate dehydrogenase, EC 1.1.1.251
   Galactitol 1-phosphate + NAD+ ⇌ H+ + NADH + D-Tagatose 6-phosphate  (cytosol)
   Genes: ECP02999171_RS13870
   MetaNetX MNXR2713

6. b-galactosidase, EC 3.2.1.23
   H2O + Lactose → D-Galactose + D-glucose  (cytosol)
   Genes: ECP02999171_RS02780
   MetaNetX MNXR93705

7. Galactokinase, EC 2.7.1.6
   ATP + D-Galactose → ADP + D-galactopyranose 1-phosphate + H+  (cytosol)
   Genes: ECP02999171_RS04590
   MetaNetX MNXR32659

8. Galactose-1-Phosphate Uridylyltransferase, EC 2.7.7.10, 2.7.7.64
   D-galactopyranose 1-phosphate + H+ + UTP ⇌ Diphosphate + UDP-D-galactose(2-)  (cytosol)
   Genes: ECP02999171_RS04595
   Rhea 14212; KEGG R00502; MetaNetX MNXR100014

9. UDPglucose 4-Epimerase, EC 5.1.3.2
   UDPglucose ⇌ UDP-D-galactose(2-)  (cytosol)
   Genes: ECP02999171_RS04600 or ECP02999171_RS13425
   KEGG R00291; MetaNetX MNXR105057

10. UDPglucose-Hexose-1-Phosphate Uridylyltransferase, EC 2.7.7.12
   D-galactopyranose 1-phosphate + UDPglucose ⇌ D-Glucose 1-phosphate + UDP-D-galactose(2-)  (cytosol)
   KEGG R00955; MetaNetX MNXR105090

11. UTP-Glucose-1-Phosphate Uridylyltransferase, EC 2.7.7.9
   D-Glucose 1-phosphate + H+ + UTP ⇌ Diphosphate + UDPglucose  (cytosol)
   Genes: ECP02999171_RS07875 or ECP02999171_RS13365 or ECP02999171_RS13420
   MetaNetX MNXR69105

Genes: ECP02999171_RS23460, ECP02999171_RS23455, ECP02999171_RS23450, ECP02999171_RS04590, ECP02999171_RS04595, ECP02999171_RS07875, ECP02999171_RS13365, ECP02999171_RS13420, ECP02999171_RS13870, ECP02999171_RS02780, ECP02999171_RS19690, ECP02999171_RS04600, ECP02999171_RS13425

Subsystem: Galactose metabolism